Galactose metabolism in an organism or community that the file does not name
Subsystem of HOT1A3_annotate_genome_gapfill_model_SEED_model (wosnat/HOT1A3-model), a genome-scale metabolic model of an organism or community that the file does not name. It holds 9 reactions and 6 genes.
The model file names no subsystems; reactions are grouped by the subsystem or pathway that their identifiers have in BiGG, VMH, KEGG or MetaCyc, so a group may be only a fragment of its pathway.

1. ATP:D-tagatose-6-phosphate 1-phosphotransferase, EC 2.7.1.11, 2.7.1.144, 2.7.1.56
   ATP + D-Tagatose 6-phosphate <-> ADP + H+ + D-Tagatose 1,6-biphosphate  (cytosol_0)
   Genes: ACZ81_RS00975 or ACZ81_RS10020

2. UDPglucose 4-epimerase, EC 5.1.3.2
   UDP-glucose <-> UDP-galactose  (cytosol_0)
   Genes: ACZ81_RS04670

3. a-galactosidase (stachyose), EC 3.2.1.22
   H2O + Stachyose -> Galactose + Melitose  (cytosol_0)
   Genes: ACZ81_RS01000

4. melibiose galactohydrolase, EC 3.2.1.22
   H2O + Melibiose <-> D-Glucose + Galactose  (cytosol_0)
   Genes: ACZ81_RS01000

5. ATP:D-galactose 1-phosphotransferase, EC 2.7.1.6
   ATP + Galactose -> ADP + H+ + D-Galactose 1-phosphate  (cytosol_0)
   Genes: ACZ81_RS00975

6. UTP alpha D galactose 1 phosphate uridylyltransferase, EC 2.7.7.10
   UTP + D-Galactose 1-phosphate -> PPi + UDP-galactose  (cytosol_0)
   Genes: ACZ81_RS00970

7. Raffinose galactohydrolase, EC 3.2.1.22
   H2O + Melitose -> Sucrose + Galactose  (cytosol_0)
   Genes: ACZ81_RS01000

8. 2 dehydro 3 deoxy D galactonate 6 phosphate D glyceraldehyde 3 phosphate lyase pyruvate forming, EC 4.1.2.21, 4.1.2.55
   2-Dehydro-3-deoxy-D-galactonate 6-phosphate <-> Pyruvate + Glyceraldehyde3-phosphate  (cytosol_0)
   Genes: ACZ81_RS03295

9. rxn03838, EC 3.2.1.22
   H2O + Manninotriose -> Galactose + Melibiose  (cytosol_0)
   Genes: ACZ81_RS01000

Genes: ACZ81_RS00975, ACZ81_RS10020, ACZ81_RS04670, ACZ81_RS01000, ACZ81_RS00970, ACZ81_RS03295